BiGGr 562_46200: Reactions with no subsystem (part 3 of 4)
Organism: Escherichia coli (genome 562.46200)
578 reactions and 252 genes.

- O-acetyl-rhamanosyl-N-acetylglucosamyl-undecaprenyl diphosphate + UDP-alpha-D-glucose(2-) → Glucosyl-O-acetyl-rhamanosyl-N-acetylglucosamyl-undecaprenyl diphosphate + hydron + UDP(3-) in the cytosol. Glucosyltransferase I (LPS O16 antigen biosynthesis), encoded by GAP.
- Glucosyl-O-acetyl-rhamanosyl-N-acetylglucosamyl-undecaprenyl diphosphate + UDP-alpha-D-galactofuranose(2-) → Galactofuranosyl-glucosyl-O-acetyl-rhamanosyl-N-acetylglucosamyl-undecaprenyl diphosphate + hydron + UDP(3-) in the cytosol. Galactofuranosyltransferase (LPS O16 antigen biosynthesis), encoded by GAP.
- Galactofuranosyl-glucosyl-O-acetyl-rhamanosyl-N-acetylglucosamyl-undecaprenyl diphosphate + UDP-alpha-D-glucose(2-) → hydron + O16 antigen undecaprenyl diphosphate + UDP(3-) in the cytosol. Glucosyltransferase II (LPS O16 antigen biosynthesis), no gene assigned.
- Poly-?-1,6-N-acetyl-D-glucosamine + UDP(3-) ⇌ UDP-N-acetyl-alpha-D-glucosamine(2-) in the cytosol. Poly-?-1,6-N-acetyl-D-glucosamine synthase, encoded by AFEMPKIA_03423 and AFEMPKIA_03424.
- H2O + Tetradecanoyl-phosphate (n-C14:0) → 2 hydron + phosphate + tetradecanoate in the cytosol. Acylphosphatase (C14:0), encoded by AFEMPKIA_02735.
- PE(0:0/14:0) + ATP(4-) + tetradecanoate → adenosine 5'-monophosphate(2-) + Phosphatidylethanolamine (ditetradecanoyl, n-C14:0) + diphosphate(3-) in the cytosol. 2-acyl-glycerophospho-ethanolamine acyltransferase (n-C14:0), encoded by AFEMPKIA_00953.
- 2-Acyl-sn-glycero-3-phosphoglycerol (n-C14:0) + ATP(4-) + tetradecanoate → adenosine 5'-monophosphate(2-) + Phosphatidylglycerol (ditetradecanoyl, n-C14:0) + diphosphate(3-) in the cytosol. 2-acyl-glycerophospho-glycerol acyltransferase (n-C14:0), encoded by AFEMPKIA_00953.
- 2-Acyl-sn-glycero-3-phosphoglycerol (n-C14:0) + Phosphatidylglycerol (ditetradecanoyl, n-C14:0) → Acyl phosphatidylglycerol (n-C14:0) + sn-glycero-3-phosphoglycerol(1-) in the cytosol. Lysophospholipase L2 (acyltransferase, 2-acyl-glycerophosphoglycerol, n-C14:0), encoded by AFEMPKIA_04355.
- PE(0:0/14:0) + Phosphatidylglycerol (ditetradecanoyl, n-C14:0) → Acyl phosphatidylglycerol (n-C14:0) + glycerophosphatidylethanolamine in the cytosol. Lysophospholipase L2 (acyltransferase, 2-acyl-glycerophosphoethanolamine, n-C14:0), encoded by AFEMPKIA_04355.
- L-cysteine zwitterion + SufSE sulfur acceptor complex → L-alanine + SufSE with bound sulfur in the cytosol. SUF Cysteine desulfuration, encoded by AFEMPKIA_02096 and AFEMPKIA_02097.
- FADH2(2-) + 2 Ferrichrome → FAD + 2 iron(2+) + 2 Ferrichrome minus Fe(III) + 2 hydron in the cytosol. Ferrichrome reductase, no gene assigned.
- 2 Aerobactin + FADH2(2-) → 2 aerobactinate(3-) + FAD + 2 iron(2+) + 2 hydron in the cytosol. Aerobactin reductase, no gene assigned.
- FADH2(2-) + 2 Generic ferrioxamine-Fe-III → FAD + 2 iron(2+) + 2 Ferroxamine minus Fe(3) + 2 hydron in the cytosol. Ferroxamine reductase, encoded by AFEMPKIA_03781.
- FADH2(2-) + 2 Fe(III)hydroxamate → FAD + 2 iron(2+) + 2 Fe(III)hydoxamate, unloaded + 2 hydron in the cytosol. Fe(III)hydroxamate reductase, no gene assigned.
- 2 Coprogen + FADH2(2-) → 2 Coprogen unloaded (no Fe(III)) + FAD + 2 iron(2+) + 2 hydron in the cytosol. Coprogen(Fe(III)) reductase, no gene assigned.
- FAD + palmitoyl-CoA(4-) ⇌ FADH2(2-) + (E)-hexadec-2-enoyl-CoA(4-) in the cytosol. Acyl-CoA dehydrogenase (hexadecanoyl-CoA), encoded by AFEMPKIA_03498.
- FAD + stearoyl-CoA(4-) ⇌ FADH2(2-) + trans-2-octadecenoyl-CoA(4-) in the cytosol. Acyl-CoA dehydrogenase (octadecanoyl-CoA), encoded by AFEMPKIA_03498.
- lauroyl-CoA(4-) + FAD ⇌ trans-dodec-2-enoyl-CoA(4-) + FADH2(2-) in the cytosol. Acyl-CoA dehydrogenase (dodecanoyl-CoA), encoded by AFEMPKIA_03498.
- FAD + octanoyl-CoA(4-) ⇌ FADH2(2-) + trans-oct-2-enoyl-CoA(4-) in the cytosol. Acyl-CoA dehydrogenase (octanoyl-CoA), encoded by AFEMPKIA_03498.
- FAD + hexanoyl-CoA(4-) ⇌ FADH2(2-) + trans-hex-2-enoyl-CoA(4-) in the cytosol. Acyl-CoA dehydrogenase (hexanoyl-CoA), encoded by AFEMPKIA_03498.
- decanoyl-CoA(4-) + FAD ⇌ trans-dec-2-enoyl-CoA(4-) + FADH2(2-) in the cytosol. Acyl-CoA dehydrogenase (decanoyl-CoA), encoded by AFEMPKIA_03498.
- FAD + myristoyl-CoA(4-) ⇌ FADH2(2-) + trans-tetradec-2-enoyl-CoA(4-) in the cytosol. Acyl-CoA dehydrogenase (tetradecanoyl-CoA), encoded by AFEMPKIA_03498.
- crotonoyl-CoA(4-) + FADH2(2-) → butyryl-CoA(4-) + FAD in the cytosol. Acyl-CoA dehydrogenase (butanoyl-CoA), encoded by AFEMPKIA_02081.
- butyryl-CoA(4-) + FAD → crotonoyl-CoA(4-) + FADH2(2-) in the cytosol. Acyl-CoA dehydrogenase (butanoyl-CoA), encoded by AFEMPKIA_03498.
- H2O + Octadecanoyl-phosphate (n-C18:0) → 2 hydron + octadecanoate + phosphate in the cytosol. Acylphosphatase (C18:0), encoded by AFEMPKIA_02735.
- 2-Acyl-sn-glycero-3-phosphoglycerol (n-C18:0) + ATP(4-) + octadecanoate → adenosine 5'-monophosphate(2-) + Phosphatidylglycerol (dioctadecanoyl, n-C18:0) + diphosphate(3-) in the cytosol. 2-acyl-glycerophospho-glycerol acyltransferase (n-C18:0), encoded by AFEMPKIA_00953.
- CDP-1,2-ditetradec-7-enoylglycerol + sn-glycerol 3-phosphate(2-) → cytidine 5'-monophosphate(2-) + hydron + Phosphatidylglycerophosphate (ditetradec-7-enoyl, n-C14:1) in the cytosol. Phosphatidylglycerol synthase (n-C14:1), encoded by AFEMPKIA_01871.
- H2O + Phosphatidylglycerophosphate (ditetradec-7-enoyl, n-C14:1) → Phosphatidylglycerol (ditetradec-7-enoyl, n-C14:1) + phosphate in the cytosol. Phosphatidylglycerol phosphate phosphatase (n-C14:1), encoded by AFEMPKIA_03263 or AFEMPKIA_02454.
- CDP-1,2-ditetradec-7-enoylglycerol + L-serine → cytidine 5'-monophosphate(2-) + hydron + Phosphatidylserine (ditetradec-7-enoyl, n-C14:1) in the cytosol. Phosphatidylserine syntase (n-C14:1), encoded by AFEMPKIA_01201.
- CDP-1,2-dioctadecanoylglycerol + L-serine → cytidine 5'-monophosphate(2-) + hydron + Phosphatidylserine (dioctadecanoyl, n-C18:0) in the cytosol. Phosphatidylserine syntase (n-C18:0), encoded by AFEMPKIA_01201.
- CDP-1,2-dioctadecanoylglycerol + H2O → cytidine 5'-monophosphate(2-) + 2 hydron + 1,2-dioctadecanoyl-sn-glycerol 3-phosphate in the cytosol. CDP-Diacylglycerol pyrophostatase (n-C18:0), encoded by AFEMPKIA_04256.
- H2O + 1,2-dioctadecanoyl-sn-glycerol 3-phosphate → 1,2-dioctadecanoyl-sn-glycerol + phosphate in the cytosol. Phosphatidate phosphatase (n-C18:0), encoded by AFEMPKIA_02454.
- 1,2-dioctadecanoyl-sn-glycerol + ATP(4-) → ADP(3-) + hydron + 1,2-dioctadecanoyl-sn-glycerol 3-phosphate in the cytosol. Diacylglycerol kinase (n-C18:0), encoded by AFEMPKIA_04099.
- CDP-1,2-ditetradecanoylglycerol + H2O → cytidine 5'-monophosphate(2-) + 2 hydron + 1,2-dimyrsitoylphosphatidate(2-) in the cytosol. CDP-Diacylglycerol pyrophostatase (n-C14:0), encoded by AFEMPKIA_04256.
- CDP-1,2-ditetradecanoylglycerol + sn-glycerol 3-phosphate(2-) → cytidine 5'-monophosphate(2-) + hydron + Phosphatidylglycerophosphate (ditetradecanoyl, n-C14:0) in the cytosol. Phosphatidylglycerol synthase (n-C14:0), encoded by AFEMPKIA_01871.
- H2O + Phosphatidylglycerophosphate (ditetradecanoyl, n-C14:0) → Phosphatidylglycerol (ditetradecanoyl, n-C14:0) + phosphate in the cytosol. Phosphatidylglycerol phosphate phosphatase (n-C14:0), encoded by AFEMPKIA_03263 or AFEMPKIA_02454.
- lipid X(2-) + UDP-2,3-bis(3-hydroxytetradecanoyl)glucosamine → hydron + 2,3,2',3'-tetrakis(3-hydroxytetradecanoyl)-alpha-D-glucosaminyl-1,6-beta-D-glucosamine 1-phosphate(2-) + UDP(3-) in the cytosol. Lipid A disaccaride synthase, encoded by AFEMPKIA_03570.
- (R)-3-Hydroxytetradecanoyl-[acyl-carrier protein] → H2O + Trans-Tetradec-2-enoyl-[acyl-carrier protein] in the cytosol. 3-hydroxyacyl-[acyl-carrier-protein] dehydratase (n-C14:0), encoded by AFEMPKIA_02749 or AFEMPKIA_03572.
- CDP-1,2-dioctadec-11-enoylglycerol + sn-glycerol 3-phosphate(2-) → cytidine 5'-monophosphate(2-) + hydron + Phosphatidylglycerophosphate (dioctadec-11-enoyl, n-C18:1) in the cytosol. Phosphatidylglycerol synthase (n-C18:1), encoded by AFEMPKIA_01871.
- H2O + Phosphatidylglycerophosphate (dioctadec-11-enoyl, n-C18:1) → Phosphatidylglycerol (dioctadec-11-enoyl, n-C18:1) + phosphate in the cytosol. Phosphatidylglycerol phosphate phosphatase (n-C18:1), encoded by AFEMPKIA_02454 or AFEMPKIA_03263.
- 2-Acyl-sn-glycero-3-phosphoglycerol (n-C18:1) + Phosphatidylglycerol (dioctadec-11-enoyl, n-C18:1) → Acyl phosphatidylglycerol (n-C18:1) + sn-glycero-3-phosphoglycerol(1-) in the cytosol. Lysophospholipase L2 (acyltransferase, 2-acyl-glycerophosphoglycerol, n-C18:1), encoded by AFEMPKIA_04355.
- 2-Acyl-sn-glycero-3-phosphoethanolamine (n-C18:1) + Phosphatidylglycerol (dioctadec-11-enoyl, n-C18:1) → Acyl phosphatidylglycerol (n-C18:1) + glycerophosphatidylethanolamine in the cytosol. Lysophospholipase L2 (acyltransferase, 2-acyl-glycerophosphoethanolamine, n-C18:1), encoded by AFEMPKIA_04355.
- 2 (S)-S-adenosyl-L-methionine + Phosphatidylglycerol (dioctadec-11-enoyl, n-C18:1) → 2 S-adenosyl-L-homocysteine zwitterion + Cyclopropane phosphatidylglycerol (dioctadec-11,12-cyclo-anoyl, n-C18:0 cyclo) + 2 hydron in the cytosol. Cyclopropane fatty acid synthase (Phosphatidylglycerol, n-C18:0), encoded by AFEMPKIA_02115.
- CDP-1,2-dioctadec-11-enoylglycerol + L-serine → cytidine 5'-monophosphate(2-) + hydron + Phosphatidylserine (dioctadec-11-enoyl, n-C18:1) in the cytosol. Phosphatidylserine syntase (n-C18:1), encoded by AFEMPKIA_01201.
- GDP(3-) + Glutaredoxin (reduced) → dGDP(3-) + Glutaredoxin (oxidized) + H2O in the cytosol. Ribonucleoside-diphosphate reductase (GDP) (glutaredoxin), encoded by (AFEMPKIA_02854 and AFEMPKIA_01146 and AFEMPKIA_01145) or (AFEMPKIA_01146 and AFEMPKIA_01145 and AFEMPKIA_02651) or (AFEMPKIA_01146 and AFEMPKIA_01145 and AFEMPKIA_02123) or (AFEMPKIA_01146 and AFEMPKIA_01145 and AFEMPKIA_00117).
- CDP-1,2-dihexadec-9-enoylglycerol + L-serine → cytidine 5'-monophosphate(2-) + hydron + Phosphatidylserine (dihexadec-9-enoyl, n-C16:1) in the cytosol. Phosphatidylserine syntase (n-C16:1), encoded by AFEMPKIA_01201.
- CDP-1,2-dihexadec-9-enoylglycerol + sn-glycerol 3-phosphate(2-) → cytidine 5'-monophosphate(2-) + hydron + Phosphatidylglycerophosphate (dihexadec-9-enoyl, n-C16:1) in the cytosol. Phosphatidylglycerol synthase (n-C16:1), encoded by AFEMPKIA_01871.
- H2O + Phosphatidylglycerophosphate (dihexadec-9-enoyl, n-C16:1) → Phosphatidylglycerol (dihexadec-9-enoyl, n-C16:1) + phosphate in the cytosol. Phosphatidylglycerol phosphate phosphatase (n-C16:1), encoded by AFEMPKIA_03263 or AFEMPKIA_02454.
- butane-1-sulfonate + FMNH2(2-) + dioxygen → butanal + FMN + H2O + hydron + sulfite in the cytosol. FMNH2-dependent monooxygenase (butanesulfonate), encoded by AFEMPKIA_02768.
- 2 Fe(III)hydroxamate + FMNH2(2-) → 2 iron(2+) + 2 Fe(III)hydoxamate, unloaded + FMN + 2 hydron in the cytosol. Fe(III)hydroxamate reductase, no gene assigned.
- FMNH2(2-) + dioxygen + sulfonatoacetate → FMN + glyoxylate + H2O + hydron + sulfite in the cytosol. FMNH2-dependent monooxygenase (sulfoacetate), encoded by AFEMPKIA_02768.
- 2 Ferrichrome + FMNH2(2-) → 2 iron(2+) + 2 Ferrichrome minus Fe(III) + FMN + 2 hydron in the cytosol. Ferrichrome reductase, no gene assigned.
- 2 Aerobactin + FMNH2(2-) → 2 aerobactinate(3-) + 2 iron(2+) + FMN + 2 hydron in the cytosol. Aerobactin reductase, no gene assigned.
- 2 Generic ferrioxamine-Fe-III + FMNH2(2-) → 2 iron(2+) + 2 Ferroxamine minus Fe(3) + FMN + 2 hydron in the cytosol. Ferroxamine reductase, encoded by AFEMPKIA_03781.
- 2 Fe-enterobactin + FMNH2(2-) → 2 enterobactin + 2 iron(2+) + FMN + 2 hydron in the cytosol. Fe-enterobactin reduction (Fe(III)-unloading), no gene assigned.
- FMNH2(2-) + methanesulfonate + dioxygen → formaldehyde + FMN + H2O + hydron + sulfite in the cytosol. FMNH2-dependent monooxygenase (methanesulfonate), encoded by AFEMPKIA_02768.
- 2 Coprogen + FMNH2(2-) → 2 Coprogen unloaded (no Fe(III)) + 2 iron(2+) + FMN + 2 hydron in the cytosol. Coprogen(Fe(III)) reductase, no gene assigned.
- Dihydroneopterin ⇌ 2-amino-6-(hydroxymethyl)-7,8-dihydropteridin-4-ol + (Z)-1,2-ethenediol in the cytosol. Dihydroneopterin aldolase reversible, encoded by AFEMPKIA_00690.
- CDP-1,2-didodecanoylglycerol + H2O → cytidine 5'-monophosphate(2-) + 2 hydron + 1,2-didodecanoyl-sn-glycerol 3-phosphate in the cytosol. CDP-Diacylglycerol pyrophostatase (n-C12:0), encoded by AFEMPKIA_04256.
- CDP-1,2-didodecanoylglycerol + L-serine → cytidine 5'-monophosphate(2-) + hydron + Phosphatidylserine (didodecanoyl, n-C12:0) in the cytosol. Phosphatidylserine syntase (n-C12:0), encoded by AFEMPKIA_01201.
- sn-glycerol 3-phosphate(2-) + Octadecanoyl-phosphate (n-C18:1) → 1-octadec-11-enoyl-sn-glycerol 3-phosphate + hydron + phosphate in the cytosol. Acyl-phosphate:glycerol-3-phosphate acyltransferase (C18:1), encoded by AFEMPKIA_00689.
- H2O + Octadecanoyl-phosphate (n-C18:1) → 2 hydron + oleate + phosphate in the cytosol. Acylphosphatase (C18:1), encoded by AFEMPKIA_02735.
- 2-Acyl-sn-glycero-3-phosphoglycerol (n-C18:1) + ATP(4-) + oleate → adenosine 5'-monophosphate(2-) + Phosphatidylglycerol (dioctadec-11-enoyl, n-C18:1) + diphosphate(3-) in the cytosol. 2-acyl-glycerophospho-glycerol acyltransferase (n-C18:1), encoded by AFEMPKIA_00953.
- 2-Acyl-sn-glycero-3-phosphoethanolamine (n-C18:1) + ATP(4-) + oleate → adenosine 5'-monophosphate(2-) + Phosphatidylethanolamine (dioctadec-11-enoyl, n-C18:1) + diphosphate(3-) in the cytosol. 2-acyl-glycerophospho-ethanolamine acyltransferase (n-C18:1), encoded by AFEMPKIA_00953.
- L-methionine (S)-S-oxide + Reduced thioredoxin → H2O + L-methionine + Oxidized thioredoxin in the cytosol. L-methionine-S-oxide reductase, encoded by (AFEMPKIA_01204 and AFEMPKIA_03903) or (AFEMPKIA_04400 and AFEMPKIA_03903) or (AFEMPKIA_00181 and AFEMPKIA_01204) or (AFEMPKIA_00181 and AFEMPKIA_04400).
- L-methionine (R)-S-oxide + Reduced thioredoxin → H2O + L-methionine + Oxidized thioredoxin in the cytosol. L-methionine-R-sulfoxide reductase, encoded by (AFEMPKIA_01204 and AFEMPKIA_02005) or (AFEMPKIA_04400 and AFEMPKIA_02005) or (AFEMPKIA_01952 and AFEMPKIA_04400) or (AFEMPKIA_01952 and AFEMPKIA_01204).
- GDP(3-) + Reduced thioredoxin → dGDP(3-) + H2O + Oxidized thioredoxin in the cytosol. Ribonucleoside-diphosphate reductase (GDP), encoded by (AFEMPKIA_04400 and AFEMPKIA_01547 and AFEMPKIA_01546) or (AFEMPKIA_01204 and AFEMPKIA_01547 and AFEMPKIA_01546).
- hydrogen peroxide + Reduced thioredoxin → 2 H2O + Oxidized thioredoxin in the cytosol. Hydrogen peroxide reductase (thioredoxin), encoded by (AFEMPKIA_04400 and AFEMPKIA_01308) or AFEMPKIA_02065 or (AFEMPKIA_01204 and AFEMPKIA_01308).
- Fused thiol:disulfide interchange protein (oxidized) + Reduced thioredoxin → Fused thiol:disulfide interchange protein (reduced) + Oxidized thioredoxin in the cytosol. DsbD reductase, encoded by (AFEMPKIA_01204 and AFEMPKIA_03989) or (AFEMPKIA_04400 and AFEMPKIA_03989).
- 2-trans,6-trans-farnesyl diphosphate(3-) + H2O + ferroheme b(2-) → ferroheme o(2-) + diphosphate(3-) in the cytosol. Heme O synthase, encoded by AFEMPKIA_03253.
- chorismate(2-) → isochorismate(2-) in the cytosol. isochorismate synthase, encoded by AFEMPKIA_03124.
- 7,8-dihydroneopterin 3'-phosphate(2-) + H2O → Dihydroneopterin + phosphate in the cytosol. Dihydroneopterin monophosphate dephosphorylase, no gene assigned.
- Dihydroneopterin ⇌ 7,8-dihydromonapterin in the cytosol. Dihydroneopterin epimerase, encoded by AFEMPKIA_00690.
- hydrogen cyanide + Thiosulfate → hydron + sulfite + thiocyanate in the cytosol. Cyanide sulfurtransferase, encoded by AFEMPKIA_00327 or AFEMPKIA_01153 or AFEMPKIA_01265.
- GDP-alpha-D-mannose(2-) → Ecoli_panGEMs__gdpofuc_DUP1 + H2O in the cytosol. GDP-D-mannose dehydratase, encoded by AFEMPKIA_01737.
- Ecoli_panGEMs__gdpofuc_DUP1 → GDP-4-dehydro-6-deoxy-alpha-D-mannose(2-) in the cytosol. GDP-4-dehydro-6-deoxy-D-mannose epimerase, encoded by AFEMPKIA_01738.
- L-glutamine + H2O → L-glutamate(1-) + ammonium in the cytosol. glutaminase, encoded by AFEMPKIA_03196 or AFEMPKIA_02225.
- dTDP-4-dehydro-6-deoxy-alpha-D-glucose(2-) + L-glutamate(1-) → 2-oxoglutarate(2-) + DTDP-4-amino-4,6-dideoxy-D-galactose in the cytosol. DTDP-4-amino-4,6-dideoxy-D-glucose transaminase, encoded by AFEMPKIA_04390.
- L-ascorbate-6-phosphate + H2O → 3-dehydro-L-gulonate 6-phosphate + hydron in the cytosol. L-ascorbate 6-phosphate lactonase, encoded by AFEMPKIA_03931.
- H2O + hydrogenphosphite → dihydrogen + phosphate in the periplasm. Phosphonate hydrogenase (periplasm), encoded by AFEMPKIA_03296.
- hydrogen cyanide + Thiosulfate → hydron + sulfite + thiocyanate in the periplasm. Cyanide sulfurtransferase (periplasmic), encoded by AFEMPKIA_02423.
- 2 hydron + 2 superoxide → hydrogen peroxide + dioxygen in the periplasm. superoxide dismutase (EC 1.15.1.1), encoded by AFEMPKIA_02131.
- Core oligosaccharide lipid A + hydron + hexadecanoate → H2O + Hepta-acylated core oligosaccharide lipid A (E. coli) in the extracellular space. Core oligosaccharide lipid A:hexadecanoate transferase (n-C16:0) (extracellular membrane), encoded by AFEMPKIA_03094.
- hydron + hexadecanoate + (Kdo)2-lipid A(6-) (E. coli) → H2O + Hepta-acylated KDO(2)-lipid (A) in the extracellular space. Lipid A:hexadecanoate transferase (n-C16:0) (extracellular membrane), encoded by AFEMPKIA_03094.
- 2 alpha-D-FucNAc4-(1->4)-beta-D-ManNAcA-(1->4)-D-GlcNAc-undecaprenyl diphosphate(3-) → (enterobacterial common antigen)x2 undecaprenyl-diphosphate + hydron + ditrans,polycis-undecaprenyl diphosphate(3-) in the periplasm. Enterobacterial common antigen polymerase (periplasm), encoded by AFEMPKIA_04396 and AFEMPKIA_04387.
- (enterobacterial common antigen)x2 undecaprenyl-diphosphate + alpha-D-FucNAc4-(1->4)-beta-D-ManNAcA-(1->4)-D-GlcNAc-undecaprenyl diphosphate(3-) → (enterobacterial common antigen)x3 undecaprenyl-diphosphate + hydron + ditrans,polycis-undecaprenyl diphosphate(3-) in the periplasm. Enterobacterial common antigen polymerase (periplasm), encoded by AFEMPKIA_04396 and AFEMPKIA_04387.
- (enterobacterial common antigen)x3 undecaprenyl-diphosphate + alpha-D-FucNAc4-(1->4)-beta-D-ManNAcA-(1->4)-D-GlcNAc-undecaprenyl diphosphate(3-) → (enterobacterial common antigen)x4 undecaprenyl-diphosphate + hydron + ditrans,polycis-undecaprenyl diphosphate(3-) in the periplasm. Enterobacterial common antigen polymerase (periplasm), encoded by AFEMPKIA_04396 and AFEMPKIA_04387.
- Core oligosaccharide lipid A + (enterobacterial common antigen)x4 undecaprenyl-diphosphate → (enterobacterial common antigen)x4 core oligosaccharide lipid A + hydron + ditrans,polycis-undecaprenyl diphosphate(3-) in the periplasm. Enterobacterial common antigen (x4) O-antigen ligase (periplasm), encoded by GAP.
- Core oligosaccharide lipid A + ditrans,polycis-undecaprenyl diphosphate(3-) → Core oligosaccharide lipid A diphosphate + ditrans,polycis-undecaprenyl phosphate(2-) in the periplasm. Lipid A core kinase (periplasm), encoded by AFEMPKIA_01606.
- 2 Fe(III)hydroxamate + 1,5-dihydroriboflavin → 2 iron(2+) + 2 Fe(III)hydoxamate, unloaded + 2 hydron + riboflavin in the cytosol. Fe(III)hydroxamate reductase, no gene assigned.
- 2 Fe-enterobactin + 1,5-dihydroriboflavin → 2 enterobactin + 2 iron(2+) + 2 hydron + riboflavin in the cytosol. Fe-enterobactin reduction (Fe(III)-unloading), no gene assigned.
- Core oligosaccharide lipid A + Undecaprenyl phosphate-4-amino-4-deoxy-L-arabinose → 4-Amino-4-deoxy-L-arabinose modified core oligosaccharide lipid A + ditrans,polycis-undecaprenyl phosphate(2-) in the periplasm. 4-amino-4-deoxy-L-arabinotransferase (LPS lipid A modification, periplasmic face of membrane)), encoded by AFEMPKIA_01527.
- N-Acetyl-D-glucosamine(anhydrous)N-Acetylmuramyl-tetrapeptide + H2O → L-alanine-D-glutamate-meso-2,6-diaminoheptanedioate-D-alanine + N-Acetyl-D-glucosamine(anhydrous)N-Acetylmuramic acid in the cytosol. N-Acetyl-D-glucosamine(anhydrous)N-Acetylmuramyl-tetrapeptide amidase, encoded by AFEMPKIA_03641.
- L-alanine-D-glutamate-meso-2,6-diaminoheptanedioate-D-alanine + H2O → L-alanine-D-glutamate-meso-2,6-diaminoheptanedioate + D-alanine in the cytosol. Tetrapeptide L,D-carboxypeptidase, encoded by AFEMPKIA_02546.
- L-alanine-D-glutamate-meso-2,6-diaminoheptanedioate + H2O → meso-2,6-diaminopimelic acid dizwitterion + L-alanyl-D-glutamate(1-) in the cytosol. L-alanyl-gamma-D-glutamyl-meso-diaminopimelate hydrolase, encoded by AFEMPKIA_02405.
- L-alanine-D-glutamate-meso-2,6-diaminoheptanedioate + ATP(4-) + UDP-N-acetyl-alpha-D-muramate(3-) → ADP(3-) + hydron + phosphate + UDP-N-acetyl-alpha-D-muramoyl-L-alanyl-D-gamma-glutamyl-meso-2,6-diaminoheptanedioate(4-) in the cytosol. UDP-N-acetylmuramate:L-alanyl-gamma-D-glutamyl-meso-diaminopimelate ligase, encoded by AFEMPKIA_03891.
- D-alanine + FAD + H2O → FADH2(2-) + ammonium + pyruvate in the cytosol. D-Amino acid dehydrogenase, encoded by AFEMPKIA_02550.
- L-alanine-D-glutamate-meso-2,6-diaminoheptanedioate-D-alanine + ATP(4-) + UDP-N-acetyl-alpha-D-muramate(3-) → ADP(3-) + hydron + phosphate + UDP-N-acetylmuramoyl-L-alanyl-D-gamma-glutamyl-meso-2,6-diaminopimelate-D-alanine in the cytosol. UDP-N-acetylmuramate:L-alanyl-gamma-D-glutamyl-meso-diaminopimelate-D-alanine ligase, encoded by AFEMPKIA_03891.
- H2O + UDP-N-acetylmuramoyl-L-alanyl-D-gamma-glutamyl-meso-2,6-diaminopimelate-D-alanine → D-alanine + UDP-N-acetyl-alpha-D-muramoyl-L-alanyl-D-gamma-glutamyl-meso-2,6-diaminoheptanedioate(4-) in the cytosol. UDP-N-acetylmuramoyl-L-alanyl-D-gamma-glutamyl-meso-2,6-diaminopimelate-D-alanine L,D-carboxypeptidase, encoded by AFEMPKIA_02546.
- N-Acetyl-D-glucosamine(anhydrous)N-Acetylmuramic acid + H2O → N-acetyl-D-glucosamine + 1,6-anhydro-N-acetyl-beta-muramate in the cytosol. N-Acetyl-D-glucosamine(anhydrous)N-Acetylmuramyl beta -1,4-N-acetylglucosaminidase, encoded by AFEMPKIA_02609.
- 2,3-diaminopropionate + H2O → 2 ammonium + pyruvate in the cytosol. 2,3-diaminopropionate amonnia lyase, encoded by AFEMPKIA_00888.
- 2 Aerobactin + 1,5-dihydroriboflavin → 2 aerobactinate(3-) + 2 iron(2+) + 2 hydron + riboflavin in the cytosol. Aerobactin reductase, no gene assigned.
- 2 Generic ferrioxamine-Fe-III + 1,5-dihydroriboflavin → 2 iron(2+) + 2 Ferroxamine minus Fe(3) + 2 hydron + riboflavin in the cytosol. Ferroxamine reductase, encoded by AFEMPKIA_03781.
- 2 Ferrichrome + 1,5-dihydroriboflavin → 2 iron(2+) + 2 Ferrichrome minus Fe(III) + 2 hydron + riboflavin in the cytosol. Ferrichrome reductase, no gene assigned.
- 2 Coprogen + 1,5-dihydroriboflavin → 2 Coprogen unloaded (no Fe(III)) + 2 iron(2+) + 2 hydron + riboflavin in the cytosol. Coprogen(Fe(III)) reductase, no gene assigned.
- 1,4-alpha-D-glucan → Maltohexaose in the cytosol. Alpha-amylase, encoded by AFEMPKIA_01856.
- 1,4-alpha-D-glucan → Maltohexaose in the periplasm. Alpha-amylase (periplasm), encoded by AFEMPKIA_00159.
- N-Acetyl-D-glucosamine(anhydrous)N-Acetylmuramyl-tetrapeptide + H2O → D-alanine + N-Acetyl-D-glucosamine(anhydrous)N-Acetylmuramyl-tripeptide in the cytosol. N-Acetyl-D-glucosamine(anhydrous)N-Acetylmuramyl-tetrapeptide L,D-carboxypeptidase, encoded by AFEMPKIA_02546.
- N-Acetyl-D-glucosamine(anhydrous)N-Acetylmuramyl-tripeptide + H2O → L-alanine-D-glutamate-meso-2,6-diaminoheptanedioate + N-Acetyl-D-glucosamine(anhydrous)N-Acetylmuramic acid in the cytosol. N-Acetyl-D-glucosamine(anhydrous)N-Acetylmuramyl-tripeptide amidase, encoded by AFEMPKIA_03641.
- N-Acetyl-D-glucosamine(anhydrous)N-Acetylmuramyl-tripeptide + H2O → N-acetyl-D-glucosamine + 1,6-anhydrous-N-Acetylmuramyl-tripeptide in the cytosol. N-Acetyl-D-glucosamine(anhydrous)N-Acetylmuramyl-tripeptide beta -1,4-N-acetylglucosaminidase, encoded by AFEMPKIA_02609.
- 1,6-anhydrous-N-Acetylmuramyl-tripeptide + H2O → L-alanine-D-glutamate-meso-2,6-diaminoheptanedioate + 1,6-anhydro-N-acetyl-beta-muramate in the cytosol. Anhydrous-N-Acetylmuramyl-tripeptide amidase, encoded by AFEMPKIA_03641.
- ATP(4-) + H2O + selanide → adenosine 5'-monophosphate(2-) + phosphate + Selenophosphate in the cytosol. Selenophosphate synthase, encoded by AFEMPKIA_02011.
- Ecoli_panGEMs__C16638 + H2O + Selenophosphate → 2 phosphate + Ecoli_panGEMs__sectrna in the cytosol. selenophosphate:O-phospho-L-seryl-tRNASec selenium transferase, encoded by AFEMPKIA_00135.
- ditrans,polycis-undecaprenyl phosphate(2-) + UDP-4-deoxy-4-formamido-beta-L-arabinopyranose(2-) → Undecaprenyl phosphate-4-amino-4-formyl-L-arabinose + UDP(3-) in the cytosol. Undecaprenyl phosphate-L-Ara4FN transferase, encoded by AFEMPKIA_01530.
- H2O + Undecaprenyl phosphate-4-amino-4-formyl-L-arabinose → formate + Undecaprenyl phosphate-4-amino-4-deoxy-L-arabinose in the cytosol. Undecaprenyl phosphate-L-Ara4FN formylase, encoded by AFEMPKIA_01528.
- ADP-L-glycero-beta-D-manno-heptose(2-) + heptosyl-(KDO)2-lipid A(6-) → ADP(3-) + hydron + Heptosyl-heptosyl-kdo2-lipidA in the cytosol. Heptosyltransferase II (LPS core synthesis), encoded by AFEMPKIA_00107.
- ATP(4-) + Heptosyl-heptosyl-kdo2-lipidA → ADP(3-) + hydron + Phospho-heptosyl-heptosyl-kdo2-lipidA in the cytosol. LPS heptose kinase I (LPS core synthesis), encoded by AFEMPKIA_00100.
- ADP-L-glycero-beta-D-manno-heptose(2-) + Phospho-heptosyl-heptosyl-kdo2-lipidA → ADP(3-) + hydron + Heptosyl-phospho-heptosyl-heptosyl-kdo2-lipidA in the cytosol. Heptosyltransferase III (LPS core synthesis), encoded by AFEMPKIA_00098.
- ATP(4-) + Heptosyl-phospho-heptosyl-heptosyl-kdo2-lipidA → ADP(3-) + hydron + Phospho-heptosyl-phospho-heptosyl-heptosyl-kdo2-lipidA in the cytosol. LPS heptose kinase II (LPS core synthesis), encoded by GAP.
- CMP-3-deoxy-beta-D-manno-octulosonate(2-) + Phospho-heptosyl-phospho-heptosyl-heptosyl-kdo2-lipidA → cytidine 5'-monophosphate(2-) + hydron + Kdo-phospho-heptosyl-phospho-heptosyl-heptosyl-kdo2-lipidA in the cytosol. 3-deoxy-D-manno-octulosonic acid transferase III (LPS core biosynthesis), encoded by GAP.
- dTDP-6-deoxy-beta-L-mannose(2-) + Kdo-phospho-heptosyl-phospho-heptosyl-heptosyl-kdo2-lipidA → dTDP(3-) + hydron + Inner core oligosaccharide lipid A (E coli) in the cytosol. Rhamnosyltransferase I (LPS core biosynthesis), encoded by GAP.
- Inner core oligosaccharide lipid A (E coli) + UDP-alpha-D-glucose(2-) → Glucosyl-inner core oligosaccharide lipid A + hydron + UDP(3-) in the cytosol. Glucosyltransferase I (LPS core synthesis), encoded by AFEMPKIA_00099.
- Glucosyl-inner core oligosaccharide lipid A + UDP-alpha-D-glucose(2-) → Galactosyl-glucosyl-inner core oligosaccharide lipid A + hydron + UDP(3-) in the cytosol. Galactosyltransferase I (LPS core synthesis), encoded by GAP.
- Galactosyl-glucosyl-inner core oligosaccharide lipid A + UDP-alpha-D-glucose(2-) → Glucosyl-galactosyl-glucosyl-inner core oligosaccharide lipid A + hydron + UDP(3-) in the cytosol. Glucosyltransferase II (LPS core synthesis), encoded by GAP.
- Glucosyl-galactosyl-glucosyl-inner core oligosaccharide lipid A + UDP-alpha-D-glucose(2-) → Glucosyl-glucosyl-galactosyl-glucosyl-inner core oligosaccharide lipid A + hydron + UDP(3-) in the cytosol. Glucosyltransferase III (LPS core synthesis), encoded by GAP.
- ADP-L-glycero-beta-D-manno-heptose(2-) + Glucosyl-glucosyl-galactosyl-glucosyl-inner core oligosaccharide lipid A → ADP(3-) + Core oligosaccharide lipid A + hydron in the cytosol. Heptosyltransferase IV (LPS core synthesis), encoded by GAP.
- ATP(4-) + H2O → ADP(3-) + hydron + phosphate in the cytosol. ATP maintenance requirement, encoded by AFEMPKIA_03067 or AFEMPKIA_03962.
- ATP(4-) + 2-formamido-N(1)-(5-O-phosphonato-beta-D-ribosyl)acetamidine → ADP(3-) + 5-amino-1-(5-phospho-D-ribosyl)imidazole + 2 hydron + phosphate in the cytosol. Phosphoribosylaminoimidazole synthase, encoded by AFEMPKIA_01288.
- 5-amino-1-(5-phospho-D-ribosyl)imidazole + ATP(4-) + hydrogencarbonate → 5-carboxylatoamino-1-(5-O-phosphonato-D-ribosyl)imidazole(3-) + ADP(3-) + hydron + phosphate in the cytosol. Phosphoribosylaminoimidazole carboxylase, encoded by AFEMPKIA_03166.
- H2O + Phosphatidylethanolamine (ditetradecanoyl, n-C14:0) → PE(0:0/14:0) + hydron + tetradecanoate in the periplasm. Phospholipase A1 (phosphatidylethanolamine, n-C14:0) (periplasm), encoded by AFEMPKIA_04359.
- H2O + Phosphatidylethanolamine (dihexadec-9enoyl, n-C16:1) → 2-Acyl-sn-glycero-3-phosphoethanolamine (n-C16:1) + hydron + palmitoleate in the periplasm. Phospholipase A1 (phosphatidylethanolamine, n-C16:1) (periplasm), encoded by AFEMPKIA_04359.
- 2-Acyl-sn-glycero-3-phosphoglycerol (n-C16:1) + H2O → sn-glycero-3-phosphoglycerol(1-) + hydron + palmitoleate in the cytosol. Lysophospholipase L2 (2-acylglycerophosphoglycerol, n-C16:1), encoded by AFEMPKIA_04355.
- 2-Acyl-sn-glycero-3-phosphoglycerol (n-C18:1) + H2O → sn-glycero-3-phosphoglycerol(1-) + hydron + oleate in the cytosol. Lysophospholipase L2 (2-acylglycerophosphoglycerol, n-C18:1), encoded by AFEMPKIA_04355.
- 2-Acyl-sn-glycero-3-phosphoethanolamine (n-C14:1) + H2O → glycerophosphatidylethanolamine + hydron + myristoleate in the cytosol. Lysophospholipase L2 (2-acylglycerophosphoethanolamine, n-C14:1), encoded by AFEMPKIA_04355.
- 2-Acyl-sn-glycero-3-phosphoethanolamine (n-C16:1) + H2O → glycerophosphatidylethanolamine + hydron + palmitoleate in the cytosol. Lysophospholipase L2 (2-acylglycerophosphoethanolamine, n-C16:1), encoded by AFEMPKIA_04355.
- 2-Acyl-sn-glycero-3-phosphoethanolamine (n-C18:1) + H2O → glycerophosphatidylethanolamine + hydron + oleate in the cytosol. Lysophospholipase L2 (2-acylglycerophosphoethanolamine, n-C18:1), encoded by AFEMPKIA_04355.
- 2-Acyl-sn-glycero-3-phosphoglycerol (n-C18:0) + H2O → sn-glycero-3-phosphoglycerol(1-) + hydron + octadecanoate in the cytosol. Lysophospholipase L2 (2-acylglycerophosphoglycerol, n-C18:0), encoded by AFEMPKIA_04355.
- 2-Acyl-sn-glycero-3-phosphoglycerol (n-C14:1) + H2O → sn-glycero-3-phosphoglycerol(1-) + hydron + myristoleate in the cytosol. Lysophospholipase L2 (2-acylglycerophosphoglycerol, n-C14:1), encoded by AFEMPKIA_04355.
- H2O + Phosphatidylethanolamine (didodecanoyl, n-C12:0) → 2-Acyl-sn-glycero-3-phosphoethanolamine (n-C12:0) + dodecanoate + hydron in the periplasm. Phospholipase A1 (phosphatidylethanolamine, n-C12:0) (periplasm), encoded by AFEMPKIA_04359.
- Applipoprotein + 1,2-dihexadecanoyl-sn-glycero-3-phosphoethanolamine zwitterion → 2-hexadecanoyl-sn-glycero-3-phosphoethanolamine zwitterion + Lipoprotein in the periplasm. Apolipoprotein N-acyltransferase (phosphatidylethanolamine, periplasm), encoded by AFEMPKIA_02099 and AFEMPKIA_03060.
- H2O + Phosphatidylethanolamine (dioctadec-11-enoyl, n-C18:1) → 2-Acyl-sn-glycero-3-phosphoethanolamine (n-C18:1) + hydron + oleate in the periplasm. Phospholipase A1 (phosphatidylethanolamine, n-C18:1) (periplasm), encoded by AFEMPKIA_04359.
- H2O + Phosphatidylglycerophosphate (ditetradecanoyl, n-C14:0) → Phosphatidylglycerol (ditetradecanoyl, n-C14:0) + phosphate in the periplasm. Phosphatidylglycerol phosphate phosphatase (periplasm, n-C14:0), encoded by AFEMPKIA_03263 or AFEMPKIA_02454.
- H2O + Phosphatidylglycerol (ditetradecanoyl, n-C14:0) → 2-Acyl-sn-glycero-3-phosphoglycerol (n-C14:0) + hydron + tetradecanoate in the periplasm. Phospholipase A1 (phosphatidylglycerol, n-C14:0) (periplasm), encoded by AFEMPKIA_04359.
- H2O + Phosphatidylglycerol (ditetradecanoyl, n-C14:0) → 1-tetradecanoyl-sn-glycero-3-phospho-(1'-sn-glycerol)(1-) + hydron + tetradecanoate in the periplasm. Phospholipase A2 (phosphatidylglycerol, n-C14:0) (periplasm), encoded by AFEMPKIA_04359.
- 2 Phosphatidylglycerol (ditetradecanoyl, n-C14:0) ⇌ Cardiolipin (tetratetradecanoyl, n-C14:0) + glycerol in the periplasm. Cardiolipin synthase (periplasmic, n-C14:0), encoded by AFEMPKIA_02486 or AFEMPKIA_02917.
- Cardiolipin (tetratetradecanoyl, n-C14:0) + H2O → hydron + 1,2-dimyrsitoylphosphatidate(2-) + Phosphatidylglycerol (ditetradecanoyl, n-C14:0) in the periplasm. Cardiolipin hydrolase (periplasm, n-C14:0), no gene assigned.
- H2O + 1,2-dimyrsitoylphosphatidate(2-) → 1-tetradecanoyl-sn-glycerol 3-phosphate + hydron + tetradecanoate in the periplasm. Phospholipase A2 (phosphatidate, n-C14:0) (periplasm), encoded by AFEMPKIA_04359.
- 1-tetradecanoyl-sn-glycerol 3-phosphate + H2O → sn-glycerol 3-phosphate(2-) + hydron + tetradecanoate in the periplasm. Lysophospholipase L1 (2-acylglycerophosphotidate, n-C14:0) (periplasm), encoded by AFEMPKIA_03187.
- H2O + 1,2-dimyrsitoylphosphatidate(2-) → 2-tetradecanoyl-sn-glycerol 3-phosphate + tetradecanoate in the periplasm. Phospholipase A1 (phosphatidate, n-C14:0) (periplasm), encoded by AFEMPKIA_04359.
- 2 Phosphatidylglycerol (dioctadecanoyl, n-C18:0) ⇌ Cardiolipin (tetraoctadecanoyl, n-C18:0) + glycerol in the periplasm. Cardiolipin synthase (periplasmic, n-C18:0), encoded by AFEMPKIA_02486 or AFEMPKIA_02917.
- Cardiolipin (tetraoctadecanoyl, n-C18:0) + H2O → hydron + 1,2-dioctadecanoyl-sn-glycerol 3-phosphate + Phosphatidylglycerol (dioctadecanoyl, n-C18:0) in the periplasm. Cardiolipin hydrolase (periplasm, n-C18:0), no gene assigned.
- H2O + 1,2-dioctadecanoyl-sn-glycerol 3-phosphate → 1,2-dioctadecanoyl-sn-glycerol + phosphate in the periplasm. Phosphatidate phosphatase (periplasmic, n-C18:0), encoded by AFEMPKIA_02454.
- H2O + 1,2-dioctadecanoyl-sn-glycerol 3-phosphate → 1-stearoyl-sn-glycero-3-phosphate(2-) + hydron + octadecanoate in the periplasm. Phospholipase A2 (phosphatidate, n-C18:0) (periplasm), encoded by AFEMPKIA_04359.
- H2O + 1,2-dioctadecanoyl-sn-glycerol 3-phosphate → 2-octadecanoyl-sn-glycerol 3-phosphate + octadecanoate in the periplasm. Phospholipase A1 (phosphatidate, n-C18:0) (periplasm), encoded by AFEMPKIA_04359.
- H2O + Phosphatidylglycerol (dioctadecanoyl, n-C18:0) → 2-Acyl-sn-glycero-3-phosphoglycerol (n-C18:0) + hydron + octadecanoate in the periplasm. Phospholipase A1 (phosphatidylglycerol, n-C18:0) (periplasm), encoded by AFEMPKIA_04359.
- H2O + Phosphatidylglycerol (dioctadecanoyl, n-C18:0) → 1-octadecanoyl-sn-glycero-3-phospho-(1'-sn-glycerol)(1-) + hydron + octadecanoate in the periplasm. Phospholipase A2 (phosphatidylglycerol, n-C18:0) (periplasm), encoded by AFEMPKIA_04359.
- 2 Phosphatidylglycerol (dioctadec-11-enoyl, n-C18:1) ⇌ Cardiolipin (tetraoctadec-11-enoyl, n-C18:1) + glycerol in the periplasm. Cardiolipin synthase (periplasmic, n-C18:1), encoded by AFEMPKIA_02486 or AFEMPKIA_02917.
- Cardiolipin (tetraoctadec-11-enoyl, n-C18:1) + H2O → hydron + 1,2-dioctadec-11-enoyl-sn-glycerol 3-phosphate + Phosphatidylglycerol (dioctadec-11-enoyl, n-C18:1) in the periplasm. Cardiolipin hydrolase (periplasm, n-C18:1), no gene assigned.
- H2O + 1,2-dioctadec-11-enoyl-sn-glycerol 3-phosphate → 2-octadec-11-enoyl-sn-glycerol 3-phosphate + oleate in the periplasm. Phospholipase A1 (phosphatidate, n-C18:1) (periplasm), encoded by AFEMPKIA_04359.
- H2O + 1,2-dioctadec-11-enoyl-sn-glycerol 3-phosphate → 1-octadec-11-enoyl-sn-glycerol 3-phosphate + hydron + oleate in the periplasm. Phospholipase A2 (phosphatidate, n-C18:1) (periplasm), encoded by AFEMPKIA_04359.